One subsystem of KBase model GCF_001941945.1, a genome-scale metabolic model of Roseomonas gilardii: 4 reactions and 4 genes.
The model file names no subsystems; reactions are grouped by the subsystem or pathway that their identifiers have in BiGG, VMH, KEGG or MetaCyc, so a group may be only a fragment of its pathway.

reaction | equation | compartment | EC | gene rule | PMID
Glycolate oxidase | Glycolate + Ubiquinone-8 <-> Glyoxalate + Ubiquinol-8 | cytosol | - | RGI145_RS04940 and RGI145_RS04935 and RGI145_RS04930 | -
Glycolate oxidase | Glycolate + Menaquinone 8 -> Glyoxalate + Menaquinol 8 | cytosol | - | RGI145_RS04940 and RGI145_RS04935 and RGI145_RS04930 | -
Glycolate oxidase | Glycolate + 2-Demethylmenaquinone 8 -> Glyoxalate + 2-Demethylmenaquinol 8 | cytosol | - | RGI145_RS04940 and RGI145_RS04935 and RGI145_RS04930 | -
Amylomaltase (maltohexaose) | Maltose + Maltohexaose <-> D-Glucose + Maltoheptaose | cytosol | 2.4.1.25 | RGI145_RS15235 | -

Subsystem: Alternate Carbon Metabolism